# Cardiolipin Biosynthesis CL(i-12:0/a-13:0/i-18:0/i-24:0) (SMP0049677, PW050585)

Organism: Homo sapiens
Category: Disease

## Steps
1. NADH + Dihydroxyacetone phosphate + Hydrogen Ion => NAD + Glycerol 3-phosphate; catalyst: Glycerol-3-phosphate dehydrogenase [NAD(+)], cytoplasmic (GPD1)
2. Isododecanoyl-CoA + Glycerol 3-phosphate => Coenzyme A + LPA(i-12:0/0:0); catalyst: Glycerol-3-phosphate acyltransferase 1, mitochondrial (GPAM)
3. LPA(i-12:0/0:0) + Anteisotridecanoyl-CoA => Coenzyme A + PA(i-12:0/a-13:0); catalyst: 1-acyl-sn-glycerol-3-phosphate acyltransferase epsilon (AGPAT5)
4. Cytidine triphosphate + PA(i-12:0/a-13:0) => CDP-DG(i-12:0/a-13:0) + Pyrophosphate; catalyst: Phosphatidate cytidylyltransferase 2 (CDS2); EC 2.7.7.41
5. CDP-DG(i-12:0/a-13:0) + Glycerol 3-phosphate => Cytidine monophosphate + PGP(i-12:0/a-13:0); catalyst: CDP-diacylglycerol--glycerol-3-phosphate 3-phosphatidyltransferase, mitochondrial (PGS1); EC 2.7.8.5
6. Water + PGP(i-12:0/a-13:0) => PG(i-12:0/a-13:0) + Phosphate; catalyst: Phosphatidylglycerophosphatase and protein-tyrosine phosphatase 1 (PTPMT1)
7. CDP-DG(i-18:0/i-24:0) + PG(i-12:0/a-13:0) => Cytidine monophosphate + CL(i-12:0/a-13:0/i-18:0/i-24:0); catalyst: Cardiolipin synthase (CRLS1)

## Linked pathways
Glycolysis via Dihydroxyacetone phosphate

## Proteins
Phosphatidate cytidylyltransferase 2 (CDS2, O95674); Cardiolipin synthase (CRLS1, Q9UJA2); CDP-diacylglycerol--glycerol-3-phosphate 3-phosphatidyltransferase, mitochondrial (PGS1, Q32NB8); Glycerol-3-phosphate acyltransferase 1, mitochondrial (GPAM, Q9HCL2); Glycerol-3-phosphate dehydrogenase [NAD(+)], cytoplasmic (GPD1, P21695); Phosphatidylglycerophosphatase and protein-tyrosine phosphatase 1 (PTPMT1, Q8WUK0); 1-acyl-sn-glycerol-3-phosphate acyltransferase epsilon (AGPAT5, Q9NUQ2)

## Metabolites
Anteisotridecanoyl-CoA; CDP-DG(i-12:0/a-13:0); CDP-DG(i-18:0/i-24:0); CL(i-12:0/a-13:0/i-18:0/i-24:0); Coenzyme A; Cytidine monophosphate; Cytidine triphosphate; Dihydroxyacetone phosphate; Glycerol 3-phosphate; Hydrogen Ion; Isododecanoyl-CoA; LPA(i-12:0/0:0); NAD; NADH; PA(i-12:0/a-13:0); PG(i-12:0/a-13:0); PGP(i-12:0/a-13:0); Phosphate; Pyrophosphate; Water

## Summary
Cardiolipin (CL) is an important component of the inner mitochondrial membrane where it constitutes about 20% of the total lipid composition. It is essential for the optimal function of numerous enzymes that are involved in mitochondrial energy metabolism. (Wikipedia) Cardiolipin biosynthesis occurs mainly in the mitochondria, but there also exists an alternative synthesis route for CDP-diacylglycerol that takes place in the endoplasmic reticulum. This second route may supplement this pathway. All membrane-localized enzymes are coloured dark green in the image. First, dihydroxyacetone phosphate (or glycerone phosphate) from glycolysis is used by the cytosolic enzyme glycerol-3-phosphate dehydrogenase [NAD(+)] to synthesize sn-glycerol 3-phosphate. Second, the mitochondrial outer membrane enzyme glycerol-3-phosphate acyltransferase esterifies an acyl-group to the sn-1 position of sn-glycerol 3-phosphate to form 1-acyl-sn-glycerol 3-phosphate (lysophosphatidic acid or LPA). Third, the enzyme 1-acyl-sn-glycerol-3-phosphate acyltransferase converts LPA into phosphatidic acid (PA or 1,2-diacyl-sn-glycerol 3-phosphate) by esterifying an acyl-group to the sn-2 position of the glycerol backbone. PA is then transferred to the inner mitochondrial membrane to continue cardiolipin synthesis. Fourth, magnesium-dependent phosphatidate cytidylyltransferase catalyzes the conversion of PA into CDP-diacylglycerol. Fifth, CDP-diacylglycerol--glycerol-3-phosphate 3-phosphatidyltransferase synthesizes phosphatidylglycerophosphate (PGP). Sixth, phosphatidylglycerophosphatase and protein-tyrosine phosphatase dephosphorylates PGP to form phosphatidylglycerol (PG). Last, cardiolipin synthase catalyzes the synthesis of cardiolipin by transferring a phosphatidyl group from a second CDP-diacylglycerol to PG. It requires a divalent metal cation cofactor. Newly synthesized cardiolipins undergo remodeling, a process carried out by the enzyme tafazzin. A mutated tafazzin gene disrupts this post-synthetic remodeling and causes Barth syndrome (BTHS), an X-linked human disease (PMID: 16973164). BTHS patients seem to lack acyl specificity and consequently, many potential cardiolipin species can exist (PMID: 16226238).

## References
PMID 16678169, PMID 21173190, PMID 22409430, PMID 18238778, PMID 16460752, PMID 24549054, PMID 7772607, PMID 14702039, PMID 17974005